Glucosinolate biosynthesis in Acidianus hospitalis (strain W1)
Subsystem of Path2Models BMID000000141911, a genome-scale metabolic model of Acidianus hospitalis (strain W1). It holds 2 reactions.
The model assigns no subsystems; reactions are grouped by the KEGG pathway of their KEGG reaction, so a group may be only a fragment of its pathway. Arrows are two-way because the pipeline did not curate directions.

reaction | equation | compartment | EC | gene rule | PMID
MNXR31792_i: L-Leucine:2-oxoglutarate aminotransferase | 4-methyl-2-oxopentanoate + L-glutamate <=> L-leucine zwitterion + 2-oxoglutarate | intracellular | 2.6.1.42, 2.6.1.6, 2.6.1.67 | - | -
MNXR32586_i: L-Valine:2-oxoglutarate aminotransferase | 3-methyl-2-oxobutanoate + L-glutamate <=> L-valine zwitterion + 2-oxoglutarate | intracellular | 2.6.1.42, 2.6.1.6 | - | -